Pathway: Microbial metabolism in diverse environments - Listeria monocytogenes M7 (serotype 4a)
KEGG pathway lmq01120
Organism: Listeria monocytogenes M7 (serotype 4a) (Prokaryotes > Bacteria > Bacilli > Listeria)
The steps and any description are KEGG's general ones. This genome's genes are matched to them by orthology.
Class: Pathway map

[Pentose phosphate pathway (Pentose phosphate cycle) (module M00004, complete in this genome)]
(1) beta-D-Glucose 6-phosphate <=> D-Glucono-1,5-lactone 6-phosphate. beta-D-Glucose 6-phosphate + NADP+ <=> D-Glucono-1,5-lactone 6-phosphate + NADPH + H+ (R02736, EC 1.1.1.363, 1.1.1.49). Catalysed by glucose-6-phosphate 1-dehydrogenase: zwf (LMM7_2065). Alternatively: beta-D-Glucose 6-phosphate + NAD+ <=> D-Glucono-1,5-lactone 6-phosphate + NADH + H+ (R10907, EC 1.1.1.363). Catalysed by glucose-6-phosphate 1-dehydrogenase: zwf.
(2) D-Glucono-1,5-lactone 6-phosphate <=> 6-Phospho-D-gluconate. D-Glucono-1,5-lactone 6-phosphate + H2O <=> 6-Phospho-D-gluconate (R02035, EC 3.1.1.31). Catalysed by 6-phosphogluconolactonase: LMM7_0588.
(3) 6-Phospho-D-gluconate <=> D-Ribulose 5-phosphate. 6-Phospho-D-gluconate + NADP+ <=> D-Ribulose 5-phosphate + CO2 + NADPH + H+ (R01528, EC 1.1.1.44). Catalysed by 6-phosphogluconate dehydrogenase: gnd (LMM7_1462). Alternatively: 6-Phospho-D-gluconate + NAD+ <=> D-Ribulose 5-phosphate + CO2 + NADH + H+ (R10221, EC 1.1.1.343). Catalysed by 6-phosphogluconate dehydrogenase: gnd.
(4) D-Ribulose 5-phosphate <=> D-Xylulose 5-phosphate (R01529, EC 5.1.3.1). Catalysed by ribulose-phosphate 3-epimerase: rpe (LMM7_0521), rpe (LMM7_0527), rpe (LMM7_1911), rpe (LMM7_2771), alsE (LMM7_2773).
(5) From the product of step 3: D-Ribulose 5-phosphate <=> D-Ribose 5-phosphate. D-Ribose 5-phosphate <=> D-Ribulose 5-phosphate (R01056, EC 5.3.1.6). Catalysed by ribose 5-phosphate isomerase A: rpiA (LMM7_1012); ribose 5-phosphate isomerase B: rpiB (LMM7_0373), rpiB (LMM7_0520), rpiB (LMM7_2774), rpiB (LMM7_2784).
(6) D-Ribose 5-phosphate + D-Xylulose 5-phosphate <=> Sedoheptulose 7-phosphate + D-Glyceraldehyde 3-phosphate. Sedoheptulose 7-phosphate + D-Glyceraldehyde 3-phosphate <=> D-Ribose 5-phosphate + D-Xylulose 5-phosphate (R01641, EC 2.2.1.1). Catalysed by transketolase: tkt (LMM7_0370), tktA (LMM7_1390), tktA (LMM7_2772).
(7) Sedoheptulose 7-phosphate + D-Glyceraldehyde 3-phosphate <=> D-Erythrose 4-phosphate + D-Fructose 6-phosphate (R08575, EC 2.2.1.2). Catalysed by transaldolase: fsaB (LMM7_0371), fsaB (LMM7_2854).
(8) D-Erythrose 4-phosphate + D-Xylulose 5-phosphate <=> D-Fructose 6-phosphate + D-Glyceraldehyde 3-phosphate. D-Fructose 6-phosphate + D-Glyceraldehyde 3-phosphate <=> D-Erythrose 4-phosphate + D-Xylulose 5-phosphate (R01067, EC 2.2.1.1). Catalysed by transketolase: tkt, tktA.
(9) D-Fructose 6-phosphate <=> alpha-D-Glucose 6-phosphate. alpha-D-Glucose 6-phosphate <=> D-Fructose 6-phosphate (R13199, EC 5.3.1.9). Catalysed by glucose-6-phosphate isomerase: pgi (LMM7_2411).
(10) alpha-D-Glucose 6-phosphate <=> beta-D-Glucose 6-phosphate (R02739, EC 5.3.1.9). Catalysed by glucose-6-phosphate isomerase: pgi.

[Phosphate acetyltransferase-acetate kinase pathway, acetyl-CoA => acetate (module M00579, complete in this genome)]
(1) Acetyl-CoA <=> Acetyl phosphate. Acetyl-CoA + Orthophosphate <=> CoA + Acetyl phosphate (R00230, EC 2.3.1.8). Catalysed by phosphate acetyltransferase: pta (LMM7_2204).
(2) Acetyl phosphate <=> Acetate. ATP + Acetate <=> ADP + Acetyl phosphate (R00315, EC 2.7.2.1). Catalysed by acetate kinase: ackA (LMM7_1174), ackA (LMM7_1668).

[Reductive pentose phosphate cycle (Calvin cycle) (module M00165, partly present)]
(1) CO2 + D-Ribulose 1,5-bisphosphate <=> 3-Phospho-D-glycerate. Reaction R00024. No gene is listed for this step.
(2) 3-Phospho-D-glycerate <=> 3-Phospho-D-glyceroyl phosphate. ATP + 3-Phospho-D-glycerate <=> ADP + 3-Phospho-D-glyceroyl phosphate (R01512, EC 2.7.2.3). Catalysed by phosphoglycerate kinase: pgk (LMM7_2500).
(3) 3-Phospho-D-glyceroyl phosphate <=> D-Glyceraldehyde 3-phosphate. D-Glyceraldehyde 3-phosphate + Orthophosphate + NAD+ <=> 3-Phospho-D-glyceroyl phosphate + NADH + H+ (R01061, EC 1.2.1.12). Catalysed by glyceraldehyde 3-phosphate dehydrogenase (phosphorylating): gap (LMM7_2501).
(4) D-Glyceraldehyde 3-phosphate <=> Glycerone phosphate (R01015, EC 5.3.1.1). Catalysed by triosephosphate isomerase (TIM): tpiA (LMM7_0374), tpiA (LMM7_2499).
(5) D-Glyceraldehyde 3-phosphate + Glycerone phosphate <=> D-Fructose 1,6-bisphosphate. D-Fructose 1,6-bisphosphate <=> Glycerone phosphate + D-Glyceraldehyde 3-phosphate (R01068, EC 4.1.2.13). Catalysed by fructose-bisphosphate aldolase, class II: gatY (LMM7_0389), LMM7_2235, LMM7_2236.
(6) D-Fructose 1,6-bisphosphate <=> D-Fructose 6-phosphate. D-Fructose 1,6-bisphosphate + H2O <=> D-Fructose 6-phosphate + Orthophosphate (R00762, EC 3.1.3.11). Catalysed by fructose-1,6-bisphosphatase III: fbp (LMM7_0859).
(7) D-Fructose 6-phosphate + D-Glyceraldehyde 3-phosphate <=> D-Erythrose 4-phosphate + D-Xylulose 5-phosphate. Reaction R01067 (tkt, tktA), as in step 8 of module M00004.
(8) D-Erythrose 4-phosphate + Glycerone phosphate <=> Sedoheptulose 1,7-bisphosphate. Sedoheptulose 1,7-bisphosphate <=> Glycerone phosphate + D-Erythrose 4-phosphate (R01829, EC 4.1.2.13). Catalysed by fructose-bisphosphate aldolase, class II: gatY, LMM7_2235, LMM7_2236.
(9) From the product of step 7: D-Erythrose 4-phosphate + D-Fructose 6-phosphate <=> Sedoheptulose 7-phosphate + D-Glyceraldehyde 3-phosphate. Reaction R08575 (fsaB), as in step 7 of module M00004.
(10) From the product of step 8: Sedoheptulose 1,7-bisphosphate <=> Sedoheptulose 7-phosphate. Reaction R01845. No gene is listed for this step.
(11) Sedoheptulose 7-phosphate + D-Glyceraldehyde 3-phosphate <=> D-Ribose 5-phosphate + D-Xylulose 5-phosphate. Reaction R01641 (tkt, tktA), as in step 6 of module M00004.
(12) D-Ribose 5-phosphate <=> D-Ribulose 5-phosphate. Reaction R01056 (rpiA, rpiB), as in step 5 of module M00004.
(13) From the product of step 11: D-Xylulose 5-phosphate <=> D-Ribulose 5-phosphate. Reaction R01529 (rpe, alsE), as in step 4 of module M00004.
(14) D-Ribulose 5-phosphate <=> D-Ribulose 1,5-bisphosphate. Reaction R01523. No gene is listed for this step.

[Reductive citrate cycle (Arnon-Buchanan cycle) (module M00173, partly present)]
(1) Acetyl-CoA <=> Pyruvate. 2 Reduced ferredoxin + Acetyl-CoA + CO2 + 2 H+ <=> 2 Oxidized ferredoxin + Pyruvate + CoA (R01196, EC 1.2.7.1). Catalysed by pyruvate-ferredoxin/flavodoxin oxidoreductase: nifJ (LMM7_0858). Alternatively: Pyruvate + CoA + Oxidized flavodoxin <=> Acetyl-CoA + CO2 + Reduced flavodoxin (R10866, EC 1.2.8.1). Catalysed by pyruvate-ferredoxin/flavodoxin oxidoreductase: nifJ.
(2) Pyruvate <=> Phosphoenolpyruvate. ATP + Pyruvate + Orthophosphate <=> AMP + Phosphoenolpyruvate + Diphosphate (R00206, EC 2.7.9.1). Catalysed by pyruvate, orthophosphate dikinase: ppdK (LMM7_1961).
(3) Phosphoenolpyruvate <=> Oxaloacetate. Reaction R00345. No gene is listed for this step.
* Alternative to steps 2-3: Pyruvate <=> Oxaloacetate. ATP + Pyruvate + HCO3- <=> ADP + Orthophosphate + Oxaloacetate (R00344, EC 6.4.1.1). Catalysed by pyruvate carboxylase: pycA (LMM7_1099).
(4) Oxaloacetate <=> (S)-Malate. Reaction R00342. No gene is listed for this step.
(5) (S)-Malate <=> Fumarate. (S)-Malate <=> Fumarate + H2O (R01082, EC 4.2.1.2). Catalysed by fumarate hydratase, class II: fumC (LMM7_2327).
(6) Fumarate <=> Succinate. Reaction R02164 or R00402. No gene is listed for this step.
(7) Succinate <=> Succinyl-CoA. Reaction R00405. No gene is listed for this step.
(8) Succinyl-CoA <=> 2-Oxoglutarate. Reaction R01197. No gene is listed for this step.
(9) 2-Oxoglutarate <=> Isocitrate. Isocitrate + NADP+ <=> 2-Oxoglutarate + CO2 + NADPH + H+ (R00267, EC 1.1.1.42). Catalysed by isocitrate dehydrogenase: citC (LMM7_1652).
(10) Isocitrate <=> cis-Aconitate. Isocitrate <=> cis-Aconitate + H2O (R01900, EC 4.2.1.3). Catalysed by aconitate hydratase: acnA (LMM7_1733).
(11) cis-Aconitate <=> Citrate. Citrate <=> cis-Aconitate + H2O (R01325, EC 4.2.1.3). Catalysed by aconitate hydratase: acnA.
(12) Citrate <=> (3S)-Citryl-CoA. Reaction R01322. No gene is listed for this step.
(13) (3S)-Citryl-CoA <=> Oxaloacetate + Acetyl-CoA. Reaction R00354. No gene is listed for this step.

[Further reactions]
* Acetyl-CoA <=> Malonyl-CoA. ATP + Acetyl-CoA + HCO3- <=> ADP + Orthophosphate + Malonyl-CoA (R00742, EC 6.4.1.2). Catalysed by acetyl-CoA carboxylase, biotin carboxylase subunit: accC (LMM7_1442); acetyl-CoA carboxylase carboxyl transferase subunit alpha: accA (LMM7_1659); acetyl-CoA carboxylase carboxyl transferase subunit beta: accD (LMM7_1660); acetyl-CoA carboxylase biotin carboxyl carrier protein: accB (LMM7_1441).
* Propenoyl-CoA <=> Propanoyl-CoA. Propanoyl-CoA + NADP+ <=> Propenoyl-CoA + NADPH + H+ (R00919, EC 1.3.1.-). Catalysed by acrylyl-CoA reductase (NADPH): yhdH (LMM7_0798).
* Acetoacetyl-CoA <=> Acetyl-CoA. 2 Acetyl-CoA <=> CoA + Acetoacetyl-CoA (R00238, EC 2.3.1.9). Catalysed by acetyl-CoA C-acetyltransferase: atoB (LMM7_1501).
* Catechol <=> 2-Hydroxymuconate semialdehyde. Catechol + Oxygen <=> 2-Hydroxymuconate semialdehyde (R00816, EC 1.13.11.2). Catalysed by catechol 2,3-dioxygenase: LMM7_0675.
* 2-Hydroxymuconate <=> gamma-Oxalocrotonate (R03966, EC 5.3.2.6). Catalysed by 4-oxalocrotonate tautomerase: LMM7_2607.
* Acetaldehyde <=> Acetyl-CoA. Acetaldehyde + CoA + NAD+ <=> Acetyl-CoA + NADH + H+ (R00228, EC 1.2.1.10). Catalysed by acetaldehyde dehydrogenase (acetylating): eutE (LMM7_1185); acetaldehyde dehydrogenase / alcohol dehydrogenase: adhE (LMM7_1726).
* 4-Methylcatechol <=> 2-Hydroxy-5-methyl-cis,cis-muconic semialdehyde. 4-Methylcatechol + Oxygen <=> 2-Hydroxy-5-methyl-cis,cis-muconic semialdehyde (R05295, EC 1.13.11.2). Catalysed by catechol 2,3-dioxygenase: LMM7_0675.
* 2-Hydroxy-5-methyl-cis,cis-muconate <=> 2-Oxo-5-methyl-cis-muconate (R05389, EC 5.3.2.6). Catalysed by 4-oxalocrotonate tautomerase: LMM7_2607.
* Oxaloacetate + Acetyl-CoA <=> Citrate. Citrate + CoA <=> Acetyl-CoA + H2O + Oxaloacetate (R00351, EC 2.3.3.1, 2.3.3.5). Catalysed by citrate synthase: citZ (LMM7_1653).
* Isocitrate <=> Oxalosuccinate. Isocitrate + NADP+ <=> Oxalosuccinate + NADPH + H+ (R01899, EC 1.1.1.42). Catalysed by isocitrate dehydrogenase: citC.
* Oxalosuccinate <=> 2-Oxoglutarate. Oxalosuccinate <=> 2-Oxoglutarate + CO2 (R00268, EC 1.1.1.42). Catalysed by isocitrate dehydrogenase: citC.
* 2-Oxoglutarate <=> L-Glutamate. L-Glutamate + NADP+ + H2O <=> 2-Oxoglutarate + Ammonia + NADPH + H+ (R00248, EC 1.4.1.13, 1.4.1.4). Catalysed by glutamate dehydrogenase (NADP+): gdhA (LMM7_0590); glutamate synthase (NADPH) large chain: gltB (LMM7_1821); glutamate synthase (NADPH) small chain: gltD (LMM7_1820).
* 5-Oxopentanoate <=> Glutarate. 5-Oxopentanoate + NAD+ + H2O <=> Glutarate + NADH + H+ (R02401, EC 1.2.1.20). Catalysed by succinate-semialdehyde dehydrogenase / glutarate-semialdehyde dehydrogenase: gabD (LMM7_0950).
* Glycine <=> L-Serine. 5,10-Methylenetetrahydrofolate + Glycine + H2O <=> Tetrahydrofolate + L-Serine (R00945, EC 2.1.2.1). Catalysed by glycine hydroxymethyltransferase: glyA (LMM7_2582).
* D-Glycerate <=> 2-Phospho-D-glycerate. D-Glycerate + ATP <=> 2-Phospho-D-glycerate + ADP (R08572, EC 2.7.1.165). Catalysed by glycerate 2-kinase: garK (LMM7_2847), garK (LMM7_2953).
* 2-Phospho-D-glycerate <=> Phosphoenolpyruvate. 2-Phospho-D-glycerate <=> Phosphoenolpyruvate + H2O (R00658, EC 4.2.1.11). Catalysed by enolase 1/2/3: LMM7_2497.
* Acetate <=> Acetyl-CoA. ATP + Acetate + CoA <=> AMP + Diphosphate + Acetyl-CoA (R00235, EC 6.2.1.1). Catalysed by acetyl-CoA synthetase: acs (LMM7_2831).
* Formate + Tetrahydrofolate <=> 10-Formyltetrahydrofolate. Tetrahydrofolate + Formate + ATP <=> ADP + Orthophosphate + 10-Formyltetrahydrofolate (R00943, EC 6.3.4.3). Catalysed by formate--tetrahydrofolate ligase: fhs (LMM7_1970).
* 10-Formyltetrahydrofolate <=> 5,10-Methenyltetrahydrofolate. 5,10-Methenyltetrahydrofolate + H2O <=> 10-Formyltetrahydrofolate + H+ (R01655, EC 3.5.4.9). Catalysed by methylenetetrahydrofolate dehydrogenase (NADP+) / methenyltetrahydrofolate cyclohydrolase: folD (LMM7_1445).
* 5,10-Methenyltetrahydrofolate <=> 5,10-Methylenetetrahydrofolate. 5,10-Methylenetetrahydrofolate + NADP+ <=> 5,10-Methenyltetrahydrofolate + NADPH (R01220, EC 1.5.1.5). Catalysed by methylenetetrahydrofolate dehydrogenase (NADP+) / methenyltetrahydrofolate cyclohydrolase: folD.
* 5,10-Methylenetetrahydrofolate <=> 5-Methyltetrahydrofolate. 5-Methyltetrahydrofolate + NAD+ <=> 5,10-Methylenetetrahydrofolate + NADH + H+ (R07168, EC 1.5.1.54). Catalysed by methionine synthase / methylenetetrahydrofolate reductase (NADH): mmuM (LMM7_1767).
* L-Aspartate <=> 4-Phospho-L-aspartate. ATP + L-Aspartate <=> ADP + 4-Phospho-L-aspartate (R00480, EC 2.7.2.4). Catalysed by aspartate kinase: thrA-1 (LMM7_1238), lysC (LMM7_1523), thrA-2 (LMM7_2418).
* 4-Phospho-L-aspartate <=> L-Aspartate 4-semialdehyde. L-Aspartate 4-semialdehyde + Orthophosphate + NADP+ <=> 4-Phospho-L-aspartate + NADPH + H+ (R02291, EC 1.2.1.11). Catalysed by aspartate-semialdehyde dehydrogenase: asd (LMM7_1524).
* Ascorbate <=> L-Ascorbate 6-phosphate. Protein N(pi)-phospho-L-histidine + Ascorbate <=> Protein histidine + L-Ascorbate 6-phosphate (R07671, EC 2.7.1.194). Catalysed by ascorbate PTS system EIIA or EIIAB component: ulaC (LMM7_2763); ascorbate PTS system EIIB component: ulaB (LMM7_2762); ascorbate PTS system EIIC component: ulaA (LMM7_2761).
* 3-Oxopropanoate <=> Acetyl-CoA. 3-Oxopropanoate + CoA + NAD+ <=> Acetyl-CoA + CO2 + NADH + H+ (R00705, EC 1.2.1.18, 1.2.1.27). Catalysed by malonate-semialdehyde dehydrogenase (acetylating) / methylmalonate-semialdehyde dehydrogenase: iolA (LMM7_0409).
* 3-Oxopropanoate <=> Acetyl-CoA. 3-Oxopropanoate + CoA + NADP+ <=> Acetyl-CoA + CO2 + NADPH + H+ (R00706, EC 1.2.1.18). Catalysed by malonate-semialdehyde dehydrogenase (acetylating) / methylmalonate-semialdehyde dehydrogenase: iolA.
* D-Fructose 6-phosphate <=> D-Fructose 1,6-bisphosphate. ATP + D-Fructose 6-phosphate <=> ADP + D-Fructose 1,6-bisphosphate (R00756, EC 2.7.1.11). Catalysed by 6-phosphofructokinase 1: pfkA (LMM7_1657).
* (Z)-But-2-ene-1,2,3-tricarboxylate <=> (2S,3R)-3-Hydroxybutane-1,2,3-tricarboxylate. (2S,3R)-3-Hydroxybutane-1,2,3-tricarboxylate <=> (Z)-But-2-ene-1,2,3-tricarboxylate + H2O (R04425, EC 4.2.1.99). Catalysed by aconitate hydratase A / 2-methylisocitrate dehydratase: acnA.
* Pyruvate <=> Phosphoenolpyruvate. ATP + Pyruvate <=> ADP + Phosphoenolpyruvate (R00200, EC 2.7.1.40). Catalysed by pyruvate kinase: pykA (LMM7_1656).
* Pyruvate <=> Acetyl-CoA. Pyruvate + CoA + NAD+ <=> Acetyl-CoA + CO2 + NADH + H+ (R00209, EC 1.2.1.104). Catalysed by pyruvate dehydrogenase E1 component subunit alpha: pdhA (LMM7_1082); pyruvate dehydrogenase E1 component subunit beta: pdhB (LMM7_1083); dihydrolipoyl dehydrogenase: pdhD (LMM7_1085), lpd (LMM7_1456); pyruvate dehydrogenase E2 component (dihydrolipoyllysine-residue acetyltransferase): pdhC (LMM7_1084).
* Pyruvate <=> Acetyl-CoA. Acetyl-CoA + Formate <=> CoA + Pyruvate (R00212, EC 2.3.1.54). Catalysed by formate C-acetyltransferase: pflB (LMM7_1492), pflA (LMM7_2010).
* Succinate semialdehyde <=> Succinate. Succinate semialdehyde + NAD+ + H2O <=> Succinate + NADH + H+ (R00713, EC 1.2.1.16). Catalysed by succinate-semialdehyde dehydrogenase / glutarate-semialdehyde dehydrogenase: gabD.
* Succinate semialdehyde <=> Succinate. Succinate semialdehyde + NADP+ + H2O <=> Succinate + NADPH + H+ (R00714, EC 1.2.1.16, 1.2.1.79). Catalysed by succinate-semialdehyde dehydrogenase / glutarate-semialdehyde dehydrogenase: gabD.
* L-Glutamate <=> L-Glutamine. 2 L-Glutamate + NADP+ <=> L-Glutamine + 2-Oxoglutarate + NADPH + H+ (R00114, EC 1.4.1.13). Catalysed by glutamate synthase (NADPH) large chain: gltB; glutamate synthase (NADPH) small chain: gltD.
* 2-Oxoglutarate <=> Succinyl-CoA. 2-Oxoglutarate + CoA + NAD+ <=> Succinyl-CoA + CO2 + NADH + H+ (R08549, EC 1.2.1.105). Catalysed by dihydrolipoyl dehydrogenase: pdhD, lpd.
* L-Glutamate <=> 4-Aminobutanoate. L-Glutamate <=> 4-Aminobutanoate + CO2 (R00261, EC 4.1.1.15). Catalysed by glutamate decarboxylase: gadD2 (LMM7_2404), gadD3 (LMM7_2474).
* L-Glutamyl-tRNA(Glu) <=> (S)-4-Amino-5-oxopentanoate. L-Glutamyl-tRNA(Glu) + NADPH + H+ <=> (S)-4-Amino-5-oxopentanoate + tRNA(Glu) + NADP+ (R04109, EC 1.2.1.70). Catalysed by glutamyl-tRNA reductase: hemA (LMM7_1643).
* (S)-4-Amino-5-oxopentanoate <=> 5-Aminolevulinate. 5-Aminolevulinate <=> (S)-4-Amino-5-oxopentanoate (R02272, EC 5.4.3.8). Catalysed by glutamate-1-semialdehyde 2,1-aminomutase: hemL (LMM7_1639), hemL (LMM7_1774).
* 5-Aminolevulinate <=> Porphobilinogen. 2 5-Aminolevulinate <=> Porphobilinogen + 2 H2O (R00036, EC 4.2.1.24). Catalysed by porphobilinogen synthase: hemB (LMM7_1640).
* Porphobilinogen <=> Hydroxymethylbilane. 4 Porphobilinogen + H2O <=> Hydroxymethylbilane + 4 Ammonia (R00084, EC 2.5.1.61). Catalysed by hydroxymethylbilane synthase: hemC (LMM7_1642).
* Hydroxymethylbilane <=> Uroporphyrinogen III. Hydroxymethylbilane <=> Uroporphyrinogen III + H2O (R03165, EC 4.2.1.75). Catalysed by uroporphyrinogen-III synthase: hemD (LMM7_1641); uroporphyrinogen III methyltransferase / synthase: hemD (LMM7_1206).
* Uroporphyrinogen III <=> Precorrin 2. 2 S-Adenosyl-L-methionine + Uroporphyrinogen III <=> 2 S-Adenosyl-L-homocysteine + Precorrin 2 (R03194, EC 2.1.1.107). Catalysed by uroporphyrinogen III methyltransferase / synthase: hemD.
* 3-Phospho-D-glycerate <=> 3-Phosphonooxypyruvate. 3-Phospho-D-glycerate + NAD+ <=> 3-Phosphonooxypyruvate + NADH + H+ (R01513, EC 1.1.1.95). Catalysed by D-3-phosphoglycerate dehydrogenase / 2-oxoglutarate reductase: serA (LMM7_2945).
* Glycerone phosphate <=> Methylglyoxal. Glycerone phosphate <=> Methylglyoxal + Orthophosphate (R01016, EC 4.2.3.3). Catalysed by methylglyoxal synthase: mgsA (LMM7_1999).
* D-Ribose 5-phosphate <=> 5-Phospho-alpha-D-ribose 1-diphosphate. ATP + D-Ribose 5-phosphate <=> AMP + 5-Phospho-alpha-D-ribose 1-diphosphate (R01049, EC 2.7.6.1). Catalysed by ribose-phosphate pyrophosphokinase: prs (LMM7_0220), prs (LMM7_0531).
* D-Lysine <=> 6-Amino-2-oxohexanoate. D-Lysine + 2-Oxo acid <=> 6-Amino-2-oxohexanoate + D-Amino acid (R02851, EC 2.6.1.21). Catalysed by D-alanine transaminase: daaA (LMM7_1711).
* L-Serine <=> O-Acetyl-L-serine. L-Serine + Acetyl-CoA <=> O-Acetyl-L-serine + CoA (R00586, EC 2.3.1.30). Catalysed by serine O-acetyltransferase: cysE (LMM7_0261).
* Hydrogen sulfide + O-Acetyl-L-serine <=> Acetate + L-Cysteine. O-Acetyl-L-serine + Hydrogen sulfide <=> L-Cysteine + Acetate (R00897, EC 2.5.1.47). Catalysed by cysteine synthase: cysK (LMM7_0244).
* L-Serine <=> 5,10-Methylenetetrahydromethanopterin. L-Serine + 5,6,7,8-Tetrahydromethanopterin <=> 5,10-Methylenetetrahydromethanopterin + Glycine + H2O (R09099, EC 2.1.2.1). Catalysed by glycine hydroxymethyltransferase: glyA.
* 2-Phospho-D-glycerate <=> 3-Phospho-D-glycerate (R01518, EC 5.4.2.11, 5.4.2.12). Catalysed by 2,3-bisphosphoglycerate-dependent phosphoglycerate mutase: gpmA (LMM7_2307); 2,3-bisphosphoglycerate-independent phosphoglycerate mutase: gpmM (LMM7_2498).
* alpha-D-Glucose 6-phosphate <=> beta-D-Fructose 6-phosphate (R02740, EC 5.3.1.9). Catalysed by glucose-6-phosphate isomerase: pgi.
* Formate <=> CO2. Formate + NAD+ <=> H+ + CO2 + NADH (R00519, EC 1.17.1.9). Catalysed by formate dehydrogenase major subunit: fdhF (LMM7_2632).
* 2,3-Dihydroxytoluene <=> 2-Hydroxy-6-keto-2,4-heptadienoate. 2,3-Dihydroxytoluene + Oxygen <=> 2-Hydroxy-6-keto-2,4-heptadienoate (R04089, EC 1.13.11.2). Catalysed by catechol 2,3-dioxygenase: LMM7_0675.
* D-Gluconic acid <=> 6-Phospho-D-gluconate. ATP + D-Gluconic acid <=> ADP + 6-Phospho-D-gluconate (R01737, EC 2.7.1.12). Catalysed by gluconokinase: gntK (LMM7_2822).
* L-Aspartate 4-semialdehyde <=> (2S,4S)-4-Hydroxy-2,3,4,5-tetrahydrodipicolinate. L-Aspartate 4-semialdehyde + Pyruvate <=> (2S,4S)-4-Hydroxy-2,3,4,5-tetrahydrodipicolinate + H2O (R10147, EC 4.3.3.7). Catalysed by 4-hydroxy-tetrahydrodipicolinate synthase: dapA (LMM7_1522).
* Ammonia <=> L-Glutamine. ATP + L-Glutamate + Ammonia <=> ADP + Orthophosphate + L-Glutamine (R00253, EC 6.3.1.2). Catalysed by glutamine synthetase: glnA (LMM7_1384).
* Allantoate <=> (S)-Ureidoglycine. Allantoate + H2O <=> (S)-Ureidoglycine + Ammonia + CO2 (R02423, EC 3.5.3.9). Catalysed by allantoate deiminase: allC (LMM7_0567).
* Acrylic acid <=> Acrylamide. Acrylic acid + Ammonia <=> Acrylamide + H2O (R05551, EC 3.5.1.4). Catalysed by amidase: LMM7_2715.
* 3'-Phosphoadenylyl sulfate <=> Adenylyl sulfate. 3'-Phosphoadenylyl sulfate + H2O <=> Adenylyl sulfate + Orthophosphate (R00508, EC 3.1.3.7). Catalysed by bifunctional oligoribonuclease and PAP phosphatase NrnA: LMM7_1662.
* O-Succinyl-L-homoserine + Hydrogen sulfide <=> L-Homocysteine + Succinate (R01288, EC 2.5.1.48). Catalysed by cystathionine gamma-synthase: metB (LMM7_1769).
* D-Glucose 1-phosphate <=> UDP-glucose. UTP + D-Glucose 1-phosphate <=> Diphosphate + UDP-glucose (R00289, EC 2.7.7.9). Catalysed by UTP--glucose-1-phosphate uridylyltransferase: galU (LMM7_1108).
* Ethanol <=> Acetaldehyde. Ethanol + NAD+ <=> Acetaldehyde + NADH + H+ (R00754, EC 1.1.1.1). Catalysed by acetaldehyde dehydrogenase / alcohol dehydrogenase: adhE.
* D-Fructose 1-phosphate <=> Glycerone phosphate. D-Fructose 1-phosphate <=> Glycerone phosphate + D-Glyceraldehyde (R02568, EC 4.1.2.13). Catalysed by fructose-bisphosphate aldolase, class II: gatY, LMM7_2235, LMM7_2236.
* alpha-D-Glucose <=> beta-D-Glucose (R01602, EC 5.1.3.3). Catalysed by aldose 1-epimerase: galM (LMM7_2518).
* beta-D-Glucose <=> beta-D-Glucose 6-phosphate. ATP + beta-D-Glucose <=> ADP + beta-D-Glucose 6-phosphate (R01600, EC 2.7.1.2). Catalysed by glucokinase: glk (LMM7_1424).
* alpha-D-Glucose <=> alpha-D-Glucose 6-phosphate. ATP + alpha-D-Glucose <=> ADP + alpha-D-Glucose 6-phosphate (R01786, EC 2.7.1.2). Catalysed by glucokinase: glk.
* D-Glucose 1-phosphate <=> alpha-D-Glucose 6-phosphate (R00959, EC 5.4.2.2). Catalysed by phosphoglucomutase: pgm (LMM7_2517).
* Butanal <=> Butanoyl-CoA. Butanal + CoA + NAD+ <=> Butanoyl-CoA + NADH + H+ (R01172, EC 1.2.1.10). Catalysed by acetaldehyde dehydrogenase (acetylating): eutE; acetaldehyde dehydrogenase / alcohol dehydrogenase: adhE.
* 3D-3,5/4-Trihydroxycyclohexane-1,2-dione <=> 5-Deoxy-D-glucuronate. 3D-3,5/4-Trihydroxycyclohexane-1,2-dione + H2O <=> 5-Deoxy-D-glucuronate (R08603, EC 3.7.1.22). Catalysed by 3D-(3,5/4)-trihydroxycyclohexane-1,2-dione acylhydrolase (decyclizing): iolD (LMM7_0412).
* 5-Deoxy-D-glucuronate <=> 2-Deoxy-5-keto-D-gluconic acid (R08503, EC 5.3.1.30). Catalysed by 5-deoxy-glucuronate isomerase: iolB (LMM7_0410).
* 2-Deoxy-5-keto-D-gluconic acid <=> 2-Deoxy-5-keto-D-gluconic acid 6-phosphate. 2-Deoxy-5-keto-D-gluconic acid + ATP <=> 2-Deoxy-5-keto-D-gluconic acid 6-phosphate + ADP (R05661, EC 2.7.1.92). Catalysed by 5-dehydro-2-deoxygluconokinase: iolC (LMM7_0411).
* 2-Deoxy-5-keto-D-gluconic acid 6-phosphate <=> Glycerone phosphate. 2-Deoxy-5-keto-D-gluconic acid 6-phosphate <=> 3-Oxopropanoate + Glycerone phosphate (R05378, EC 4.1.2.29). Catalysed by 6-phospho-5-dehydro-2-deoxy-D-gluconate aldolase: fbaA_iolJ (LMM7_2598).
* Benzoyl phosphate <=> Benzoate. Benzoyl phosphate + H2O <=> Benzoate + Orthophosphate (R01421, EC 3.6.1.7). Catalysed by acylphosphatase: yccX (LMM7_1467).
* L-Homoserine <=> O-Phospho-L-homoserine. ATP + L-Homoserine <=> ADP + O-Phospho-L-homoserine (R01771, EC 2.7.1.39). Catalysed by homoserine kinase: thrB (LMM7_2588).
* O-Phospho-L-homoserine <=> L-Threonine. O-Phospho-L-homoserine + H2O <=> L-Threonine + Orthophosphate (R01466, EC 4.2.3.1). Catalysed by threonine synthase: thrC (LMM7_2589).
* L-Homoserine <=> L-Aspartate 4-semialdehyde. L-Homoserine + NAD+ <=> L-Aspartate 4-semialdehyde + NADH + H+ (R01773, EC 1.1.1.3). Catalysed by homoserine dehydrogenase: LMM7_2590.
* L-Homoserine <=> L-Aspartate 4-semialdehyde. L-Homoserine + NADP+ <=> L-Aspartate 4-semialdehyde + NADPH + H+ (R01775, EC 1.1.1.3). Catalysed by homoserine dehydrogenase: LMM7_2590.
* L-Homoserine <=> O-Succinyl-L-homoserine. Succinyl-CoA + L-Homoserine <=> CoA + O-Succinyl-L-homoserine (R01777, EC 2.3.1.46). Catalysed by homoserine O-acetyltransferase/O-succinyltransferase: metX (LMM7_0625).
* L-Rhamnose <=> L-Rhamnulose (R02437, EC 5.3.1.14). Catalysed by L-rhamnose isomerase: rhaA (LMM7_2969).
* L-Rhamnulose <=> L-Rhamnulose 1-phosphate. ATP + L-Rhamnulose <=> ADP + L-Rhamnulose 1-phosphate (R03014, EC 2.7.1.5). Catalysed by rhamnulokinase: rhaB (LMM7_2970).
* L-Rhamnulose 1-phosphate <=> (S)-Lactaldehyde + Glycerone phosphate. L-Rhamnulose 1-phosphate <=> Glycerone phosphate + (S)-Lactaldehyde (R02263, EC 4.1.2.19). Catalysed by rhamnulose-1-phosphate aldolase: rhaD (LMM7_2968).
* (S)-Lactate <=> Pyruvate. (S)-Lactate + NAD+ <=> Pyruvate + NADH + H+ (R00703, EC 1.1.1.27). Catalysed by L-lactate dehydrogenase: ldh (LMM7_0231), LMM7_1620, LMM7_1756.
* N-Succinyl-LL-2,6-diaminoheptanedioate <=> LL-2,6-Diaminoheptanedioate. N-Succinyl-LL-2,6-diaminoheptanedioate + H2O <=> Succinate + LL-2,6-Diaminoheptanedioate (R02734, EC 3.5.1.18). Catalysed by succinyl-diaminopimelate desuccinylase: dapE (LMM7_0294), LMM7_1712.
* LL-2,6-Diaminoheptanedioate <=> meso-2,6-Diaminoheptanedioate (R02735, EC 5.1.1.7). Catalysed by diaminopimelate epimerase: dapF (LMM7_2106).
* meso-2,6-Diaminoheptanedioate <=> L-Lysine. meso-2,6-Diaminoheptanedioate <=> L-Lysine + CO2 (R00451, EC 4.1.1.20). Catalysed by diaminopimelate decarboxylase: lysA (LMM7_2045).
* L-Fuculose 1-phosphate <=> (S)-Lactaldehyde + Glycerone phosphate. L-Fuculose 1-phosphate <=> Glycerone phosphate + (S)-Lactaldehyde (R02262, EC 4.1.2.17). Catalysed by L-fuculose-phosphate aldolase: ybgL (LMM7_2193).
* D-Fructose <=> D-Fructose 1-phosphate. Protein N(pi)-phospho-L-histidine + D-Fructose <=> Protein histidine + D-Fructose 1-phosphate (R03232, EC 2.7.1.202). Catalysed by fructose PTS system EIIA component: frvA (LMM7_0387), mngA (LMM7_0424), ptsN (LMM7_0449), mngA (LMM7_2239); fructose PTS system EIIB component: frwB (LMM7_0425), frwB (LMM7_0450), frwB (LMM7_2238); fructose PTS system EIIBC or EIIC component: frvBC (LMM7_0388), frwC (LMM7_0426), frwC (LMM7_0451), fruA (LMM7_2237), fruA (LMM7_2373), mngA (LMM7_2844).
* D-Allose 6-phosphate <=> D-Allulose 6-phosphate (R09030, EC 5.3.1.6). Catalysed by ribose 5-phosphate isomerase B: rpiB.
* O-Phospho-L-serine <=> 3-Phosphonooxypyruvate. O-Phospho-L-serine + 2-Oxoglutarate <=> 3-Phosphonooxypyruvate + L-Glutamate (R04173, EC 2.6.1.52). Catalysed by phosphoserine aminotransferase: serC (LMM7_2946).
* 2,3,4,5-Tetrahydrodipicolinate <=> (2S,4S)-4-Hydroxy-2,3,4,5-tetrahydrodipicolinate. 2,3,4,5-Tetrahydrodipicolinate + NAD+ + H2O <=> (2S,4S)-4-Hydroxy-2,3,4,5-tetrahydrodipicolinate + NADH + H+ (R04198, EC 1.17.1.8). Catalysed by 4-hydroxy-tetrahydrodipicolinate reductase: dapB (LMM7_2000).
* 2,3,4,5-Tetrahydrodipicolinate <=> (2S,4S)-4-Hydroxy-2,3,4,5-tetrahydrodipicolinate. 2,3,4,5-Tetrahydrodipicolinate + NADP+ + H2O <=> (2S,4S)-4-Hydroxy-2,3,4,5-tetrahydrodipicolinate + NADPH + H+ (R04199, EC 1.17.1.8). Catalysed by 4-hydroxy-tetrahydrodipicolinate reductase: dapB.
* N-Succinyl-LL-2,6-diaminoheptanedioate <=> N-Succinyl-2-L-amino-6-oxoheptanedioate. N-Succinyl-LL-2,6-diaminoheptanedioate + 2-Oxoglutarate <=> N-Succinyl-2-L-amino-6-oxoheptanedioate + L-Glutamate (R04475, EC 2.6.1.17). Catalysed by acetylornithine/N-succinyldiaminopimelate aminotransferase: argD (LMM7_1681).
* 3-Sulfocatechol <=> 2-Hydroxymuconate. 3-Sulfocatechol + Oxygen + H2O <=> 2-Hydroxymuconate + Sulfite (R07795, EC 1.13.11.2). Catalysed by catechol 2,3-dioxygenase: LMM7_0675.
* trans-3-Chloro-2-propene-1-ol <=> trans-3-Chloroallyl aldehyde. trans-3-Chloro-2-propene-1-ol + NAD+ <=> trans-3-Chloroallyl aldehyde + NADH + H+ (R05233, EC 1.1.1.1). Catalysed by acetaldehyde dehydrogenase / alcohol dehydrogenase: adhE.
* cis-3-Chloro-2-propene-1-ol <=> cis-3-Chloroallyl aldehyde. cis-3-Chloro-2-propene-1-ol + NAD+ <=> cis-3-Chloroallyl aldehyde + NADH + H+ (R05234, EC 1.1.1.1). Catalysed by acetaldehyde dehydrogenase / alcohol dehydrogenase: adhE.
* 3-Vinylcatechol <=> 2-Hydroxy-6-oxoocta-2,4,7-trienoate. 3-Vinylcatechol + Oxygen <=> 2-Hydroxy-6-oxoocta-2,4,7-trienoate (R05404, EC 1.13.11.2). Catalysed by catechol 2,3-dioxygenase: LMM7_0675.
* 4-Chlorocatechol <=> 5-Chloro-2-hydroxymuconic semialdehyde. 4-Chlorocatechol + Oxygen <=> 5-Chloro-2-hydroxymuconic semialdehyde (R05406, EC 1.13.11.2). Catalysed by catechol 2,3-dioxygenase: LMM7_0675.
* Lactoyl-CoA <=> (S)-Lactate. Lactoyl-CoA + Acetate <=> (S)-Lactate + Acetyl-CoA (R05508, EC 2.8.3.1). Catalysed by propionate CoA-transferase: ydiF (LMM7_2273).
* 1-Hydroxymethylnaphthalene <=> 1-Naphthaldehyde. 1-Hydroxymethylnaphthalene + NAD+ <=> 1-Naphthaldehyde + NADH + H+ (R06917, EC 1.1.1.1). Catalysed by acetaldehyde dehydrogenase / alcohol dehydrogenase: adhE.
* (2-Naphthyl)methanol <=> 2-Naphthaldehyde. (2-Naphthyl)methanol + NAD+ <=> 2-Naphthaldehyde + NADH + H+ (R06927, EC 1.1.1.1). Catalysed by acetaldehyde dehydrogenase / alcohol dehydrogenase: adhE.
* 2-Phenylacetamide <=> Phenylacetic acid. 2-Phenylacetamide + H2O <=> Phenylacetic acid + Ammonia (R02540, EC 3.5.1.4). Catalysed by amidase: LMM7_2715.
* Benzamide <=> Benzoate. Benzamide + H2O <=> Benzoate + Ammonia (R05590, EC 3.5.1.4). Catalysed by amidase: LMM7_2715.
* Methanesulfonic acid <=> Sulfite. Methanesulfonic acid + Reduced FMN + Oxygen <=> FMN + Sulfite + H2O + Formaldehyde (R10206, EC 1.14.14.34, 1.14.14.5). Catalysed by FMN reductase: ssuE (LMM7_2389).

[Modules complete in this genome]
* Pentose phosphate pathway (Pentose phosphate cycle) (M00004)
* Pentose phosphate pathway, oxidative phase, glucose-6P => ribulose-5P (M00006)
* Pentose phosphate pathway, non-oxidative phase, fructose-6P => ribose-5P (M00007)
* Phosphate acetyltransferase-acetate kinase pathway, acetyl-CoA => acetate (M00579)
